Xenobiotic tolerance in an organism or community that the file does not name
Subsystem of 644_or_mb1_mdr_rdr_dp_mb2_lib_bz_fix (JorgeAEP/JorgeEspejel_MasterThesis), a genome-scale metabolic model of an organism or community that the file does not name. It holds 11 reactions and 7 genes.
The model file names no subsystems; reactions are grouped by the subsystem or pathway that their identifiers have in BiGG, VMH, KEGG or MetaCyc, so a group may be only a fragment of its pathway.

- H+ + 2 NADPH + 2 4 6 Trinitrotoluene → 4 Hydroxylamino 2 6 dinitrotoluene + H2O + 2 NADP+ in the cytosol. TNT nitroreductase 4 Hydroxylamino 2 6 dinitrotoluene, encoded by JMCDPC_00425 or JMCDPC_00942 or JMCDPC_02895.
- 4 Hydroxylamino 2 6 dinitrotoluene + 2 4 6 trinitrotoluene Meisenheimer dihydride complex → N N bis 3 5 dinitrotolyl amine + H2O + Nitrite in the cytosol. 2 4 6 dinitrotoluene meisenheimer dihydrideTNT derived hydroxylamines condensation, spontaneous (no gene).
- N N bis 3 5 dinitrotolyl amine [cytosol] + H+ [periplasm] → N N bis 3 5 dinitrotolyl amine [extracellular space] + H+ [cytosol]. N N bis 3 5 dinitrotolyl  amine extrusion pump, encoded by JMCDPC_00216 and JMCDPC_02207 and JMCDPC_02208.
- H+ + 2 NADH + 2 4 6 Trinitrotoluene → 4 Hydroxylamino 2 6 dinitrotoluene + H2O + 2 NAD+ in the cytosol. TNT nitroreductase 4 Hydroxylamino 2 6 dinitrotoluene, encoded by JMCDPC_02670 or JMCDPC_02895.
- H+ + 2 NADPH + 2 4 6 Trinitrotoluene → 2 Hydroxylamino 4 6 dinitrotoluene + H2O + 2 NADP+ in the cytosol. TNT nitroreductase 2 Hydroxylamino 4 6 dinitrotoluene, encoded by JMCDPC_00425 or JMCDPC_00942 or JMCDPC_02895.
- 2 Hydroxylamino 4 6 dinitrotoluene + 2 4 6 trinitrotoluene Meisenheimer dihydride complex → N 2 methyl 3 5 dinitrophenyl 4 methyl 3 5 dinitroaniline + H2O + Nitrite in the cytosol. 2 4 6 dinitrotoluene meisenheimer dihydrideTNT derived hydroxylamines condensation, spontaneous (no gene).
- N 2 methyl 3 5 dinitrophenyl 4 methyl 3 5 dinitroaniline [cytosol] + H+ [periplasm] → N 2 methyl 3 5 dinitrophenyl 4 methyl 3 5 dinitroaniline [extracellular space] + H+ [cytosol]. N  2 methyl 3 5 dinitrophenyl  4 methyl 3 5 dinitroaniline extrusion pump, encoded by JMCDPC_00216 and JMCDPC_02207 and JMCDPC_02208.
- H+ + 2 NADH + 2 4 6 Trinitrotoluene → 2 Hydroxylamino 4 6 dinitrotoluene + H2O + 2 NAD+ in the cytosol. TNT nitroreductase 2 Hydroxylamino 4 6 dinitrotoluene, encoded by JMCDPC_02895.
- H+ + NADPH + 2 2 4 6 Trinitrotoluene → NADP+ + 2 2 4 6 Trinitrotoluene Meisenheimer monohydride complex in the cytosol. TNT nitroreductase Meisenheimer monohydride complex forming, encoded by JMCDPC_00425.
- H+ + NADPH + 2 2 4 6 Trinitrotoluene Meisenheimer monohydride complex → NADP+ + 2 2 4 6 trinitrotoluene Meisenheimer dihydride complex in the cytosol. TNT nitroreductase Meisenheimer dihydride complex forming, encoded by JMCDPC_00425.
- H+ [periplasm] + 2 4 6 Trinitrotoluene [cytosol] → H+ [cytosol] + 2 4 6 Trinitrotoluene [extracellular space]. 2 4 6 trinitrotoluene extrusion pump, encoded by JMCDPC_00216 and JMCDPC_02207 and JMCDPC_02208.

Genes: JMCDPC_00216, JMCDPC_02207, JMCDPC_02208, JMCDPC_00425, JMCDPC_00942, JMCDPC_02895, JMCDPC_02670